One subsystem of KBase model GCF_000184345.1, a genome-scale metabolic model of Winmispira thermophila DSM 6578: 26 reactions and 35 genes.
The model file names no subsystems; reactions are grouped by the subsystem or pathway that their identifiers have in BiGG, VMH, KEGG or MetaCyc, so a group may be only a fragment of its pathway.

1. D-xylose transport via ABC system
   H2O [cytosol] + ATP [cytosol] + Xylose [extracellular space] -> ADP [cytosol] + Phosphate [cytosol] + H+ [cytosol] + Xylose [cytosol]
   Genes: SPITH_RS01540

2. Cob(1)alamin transport via ABC system, EC 3.6.3.33
   H2O [cytosol] + ATP [cytosol] + Cbl [extracellular space] -> ADP [cytosol] + Phosphate [cytosol] + H+ [cytosol] + Cbl [cytosol]
   Genes: SPITH_RS10970 and SPITH_RS10975

3. D-glucosamine transport via PEP:Pyr PTS
   Phosphoenolpyruvate [cytosol] + GLUM [extracellular space] <-> Pyruvate [cytosol] + D-Glucosamine phosphate [cytosol]
   Genes: SPITH_RS04365

4. D-fructose transport via PEP:Pyr PTS
   Phosphoenolpyruvate [cytosol] + D-Fructose [extracellular space] <-> Pyruvate [cytosol] + D-fructose-1-phosphate [cytosol]
   Genes: SPITH_RS11620 and SPITH_RS01710 and SPITH_RS04365

5. mannitol transport via PEP:Pyr PTS
   Phosphoenolpyruvate [cytosol] + D-Mannitol [extracellular space] <-> Pyruvate [cytosol] + D-mannitol-1-phosphate [cytosol]
   Genes: SPITH_RS04365

6. maltose transport via PEP:Pyr PTS
   Phosphoenolpyruvate [cytosol] + Maltose [extracellular space] <-> Pyruvate [cytosol] + maltose-6-phosphate [cytosol]
   Genes: SPITH_RS04365

7. sucrose transport via PEP:Pyr PTS
   Phosphoenolpyruvate [cytosol] + Sucrose [extracellular space] <-> Pyruvate [cytosol] + 6-Phosphosucrose [cytosol]
   Genes: SPITH_RS04365

8. Galactitol transport via PEP:Pyr PTS
   Phosphoenolpyruvate [cytosol] + Dulcose [extracellular space] <-> Pyruvate [cytosol] + Galactitol 1-phosphate [cytosol]
   Genes: SPITH_RS04365

9. N-Acetyl-D-glucosamine transport via PEP:Pyr PTS
   Phosphoenolpyruvate [cytosol] + N-Acetyl-D-glucosamine [extracellular space] <-> Pyruvate [cytosol] + N-Acetyl-D-glucosamine 6-phosphate [cytosol]
   Genes: SPITH_RS04365

10. arbutin transport via PEP:Pyr PTS
   Phosphoenolpyruvate [cytosol] + Ursin [extracellular space] <-> Pyruvate [cytosol] + Arbutin-6P [cytosol]
   Genes: SPITH_RS04365

11. D-sorbitol transport via PEP:Pyr PTS
   Phosphoenolpyruvate [cytosol] + Sorbitol [extracellular space] <-> Pyruvate [cytosol] + Sorbitol 6-phosphate [cytosol]
   Genes: SPITH_RS04365

12. D-mannose transport via PEP:Pyr PTS
   Phosphoenolpyruvate [cytosol] + D-Mannose [extracellular space] <-> Pyruvate [cytosol] + D-mannose-6-phosphate [cytosol]
   Genes: SPITH_RS04365

13. D-glucose transport via PEP:Pyr PTS
   D-Glucose [extracellular space] + Phosphoenolpyruvate [cytosol] <-> Pyruvate [cytosol] + D-glucose-6-phosphate [cytosol]
   Genes: SPITH_RS04365

14. trehalose transport via PEP:Pyr PTS
   Phosphoenolpyruvate [cytosol] + TRHL [extracellular space] <-> Pyruvate [cytosol] + Trehalose 6-phosphate [cytosol]
   Genes: SPITH_RS04365

15. nonpolar-amino-acid-transporting ATPase, EC 3.6.3.22
   H2O [cytosol] + ATP [cytosol] + L-Leucine [extracellular space] -> ADP [cytosol] + Phosphate [cytosol] + H+ [cytosol] + L-Leucine [cytosol]
   Genes: SPITH_RS09935 or SPITH_RS09955 or SPITH_RS09945 or SPITH_RS09940 or SPITH_RS09950

16. L-arabinose transport via ABC system
   H2O [cytosol] + ATP [cytosol] + L-Arabinose [extracellular space] -> ADP [cytosol] + Phosphate [cytosol] + H+ [cytosol] + L-Arabinose [cytosol]
   Genes: (SPITH_RS01780 and SPITH_RS01775) or SPITH_RS00915

17. ATP phosphohydrolase (disaccharide-importing), EC 3.6.3.18
   H2O [cytosol] + ATP [cytosol] + Amylotriose [extracellular space] -> ADP [cytosol] + Phosphate [cytosol] + H+ [cytosol] + Amylotriose [cytosol]
   Genes: SPITH_RS10705 and SPITH_RS08900 and SPITH_RS05305 and SPITH_RS05300 and SPITH_RS05295

18. Maltose-ABC transport, EC 3.6.3.18, 3.6.3.19, 3.A.1.1.-
   H2O [cytosol] + ATP [cytosol] + Maltose [extracellular space] -> ADP [cytosol] + Phosphate [cytosol] + H+ [cytosol] + Maltose [cytosol]
   Genes: (SPITH_RS01780 and SPITH_RS01775) or SPITH_RS00915 or (SPITH_RS06855 and SPITH_RS06860 and SPITH_RS06750 and SPITH_RS06865 and SPITH_RS06745) or (SPITH_RS10705 and SPITH_RS08900 and SPITH_RS05305 and SPITH_RS05300 and SPITH_RS05295)

19. Glycine betaine transport via ABC system, EC 3.A.1.12.-
   H2O [cytosol] + ATP [cytosol] + BET [extracellular space] -> ADP [cytosol] + Phosphate [cytosol] + H+ [cytosol] + BET [cytosol]
   Genes: SPITH_RS02485

20. nonpolar-amino-acid-transporting ATPase, EC 3.6.3.22
   H2O [cytosol] + ATP [cytosol] + L-Proline [extracellular space] -> ADP [cytosol] + Phosphate [cytosol] + H+ [cytosol] + L-Proline [cytosol]
   Genes: SPITH_RS02485

21. monosaccharide-transporting ATPase, EC 3.6.3.17
   H2O [cytosol] + ATP [cytosol] + D-Ribose [extracellular space] -> ADP [cytosol] + Phosphate [cytosol] + H+ [cytosol] + D-Ribose [cytosol]
   Genes: SPITH_RS01530 and SPITH_RS02055 and SPITH_RS09975 and SPITH_RS01545 and SPITH_RS02140 and SPITH_RS06800 and SPITH_RS02135 and SPITH_RS01550 and SPITH_RS10675 and SPITH_RS09410

22. maltohexaose transport via ABC system
   H2O [cytosol] + ATP [cytosol] + Maltohexaose [extracellular space] -> ADP [cytosol] + Phosphate [cytosol] + H+ [cytosol] + Maltohexaose [cytosol]
   Genes: (SPITH_RS08900 and SPITH_RS05300) or SPITH_RS05305 or (SPITH_RS10705 and SPITH_RS05295)

23. nonpolar-amino-acid-transporting ATPase, EC 3.6.3.22
   H2O [cytosol] + ATP [cytosol] + L-Isoleucine [extracellular space] -> ADP [cytosol] + Phosphate [cytosol] + H+ [cytosol] + L-Isoleucine [cytosol]
   Genes: SPITH_RS09935 or SPITH_RS09955 or SPITH_RS09945 or SPITH_RS09940 or SPITH_RS09950

24. nonpolar-amino-acid-transporting ATPase, EC 3.6.3.22
   H2O [cytosol] + ATP [cytosol] + L-Valine [extracellular space] -> ADP [cytosol] + Phosphate [cytosol] + H+ [cytosol] + L-Valine [cytosol]
   Genes: SPITH_RS09935 or SPITH_RS09955 or SPITH_RS09945 or SPITH_RS09940 or SPITH_RS09950

25. D-Glucose-ABC transport, EC 7.5.2.-
   H2O [cytosol] + ATP [cytosol] + D-Glucose [extracellular space] -> ADP [cytosol] + Phosphate [cytosol] + D-Glucose [cytosol] + H+ [cytosol]
   Genes: (SPITH_RS01780 and SPITH_RS01775) or SPITH_RS00915

26. manganese transport in via proton symport, EC 2.A.55.-.-
   Mn2+ [extracellular space] + H+ [extracellular space] -> Mn2+ [cytosol] + H+ [cytosol]

Genes: SPITH_RS01540, SPITH_RS10970, SPITH_RS10975, SPITH_RS04365, SPITH_RS11620, SPITH_RS01710, SPITH_RS09935, SPITH_RS09955, SPITH_RS09945, SPITH_RS09940, SPITH_RS09950, SPITH_RS01780, SPITH_RS01775, SPITH_RS00915, SPITH_RS10705, SPITH_RS08900, SPITH_RS05305, SPITH_RS05300, SPITH_RS05295, SPITH_RS06855, SPITH_RS06860, SPITH_RS06750, SPITH_RS06865, SPITH_RS06745, SPITH_RS02485, SPITH_RS01530, SPITH_RS02055, SPITH_RS09975, SPITH_RS01545, SPITH_RS02140, SPITH_RS06800, SPITH_RS02135, SPITH_RS01550, SPITH_RS10675, SPITH_RS09410

Subsystem: Transport, Inner Membrane